Cardiolipin Biosynthesis CL(a-13:0/i-14:0/i-13:0/a-25:0) (SMP0046029, PW046935)

Organism: Homo sapiens
Category: Disease

Summary
Cardiolipin (CL) is an important component of the inner mitochondrial membrane where it constitutes about 20% of the total lipid composition. It is essential for the optimal function of numerous enzymes that are involved in mitochondrial energy metabolism. (Wikipedia) Cardiolipin biosynthesis occurs mainly in the mitochondria, but there also exists an alternative synthesis route for CDP-diacylglycerol that takes place in the endoplasmic reticulum. This second route may supplement this pathway. All membrane-localized enzymes are coloured dark green in the image. First, dihydroxyacetone phosphate (or glycerone phosphate) from glycolysis is used by the cytosolic enzyme glycerol-3-phosphate dehydrogenase [NAD(+)] to synthesize sn-glycerol 3-phosphate. Second, the mitochondrial outer membrane enzyme glycerol-3-phosphate acyltransferase esterifies an acyl-group to the sn-1 position of sn-glycerol 3-phosphate to form 1-acyl-sn-glycerol 3-phosphate (lysophosphatidic acid or LPA). Third, the enzyme 1-acyl-sn-glycerol-3-phosphate acyltransferase converts LPA into phosphatidic acid (PA or 1,2-diacyl-sn-glycerol 3-phosphate) by esterifying an acyl-group to the sn-2 position of the glycerol backbone. PA is then transferred to the inner mitochondrial membrane to continue cardiolipin synthesis. Fourth, magnesium-dependent phosphatidate cytidylyltransferase catalyzes the conversion of PA into CDP-diacylglycerol. Fifth, CDP-diacylglycerol--glycerol-3-phosphate 3-phosphatidyltransferase synthesizes phosphatidylglycerophosphate (PGP). Sixth, phosphatidylglycerophosphatase and protein-tyrosine phosphatase dephosphorylates PGP to form phosphatidylglycerol (PG). Last, cardiolipin synthase catalyzes the synthesis of cardiolipin by transferring a phosphatidyl group from a second CDP-diacylglycerol to PG. It requires a divalent metal cation cofactor. Newly synthesized cardiolipins undergo remodeling, a process carried out by the enzyme tafazzin. A mutated tafazzin gene disrupts this post-synthetic remodeling and causes Barth syndrome (BTHS), an X-linked human disease (PMID: 16973164). BTHS patients seem to lack acyl specificity and consequently, many potential cardiolipin species can exist (PMID: 16226238).

Proteins
Phosphatidate cytidylyltransferase 2 (CDS2, O95674); Cardiolipin synthase (CRLS1, Q9UJA2); CDP-diacylglycerol--glycerol-3-phosphate 3-phosphatidyltransferase, mitochondrial (PGS1, Q32NB8); Glycerol-3-phosphate acyltransferase 1, mitochondrial (GPAM, Q9HCL2); Glycerol-3-phosphate dehydrogenase [NAD(+)], cytoplasmic (GPD1, P21695); Phosphatidylglycerophosphatase and protein-tyrosine phosphatase 1 (PTPMT1, Q8WUK0); 1-acyl-sn-glycerol-3-phosphate acyltransferase epsilon (AGPAT5, Q9NUQ2)

Metabolites
Anteisotridecanoyl-CoA; CDP-DG(a-13:0/i-14:0); CDP-DG(i-13:0/a-25:0); CL(a-13:0/i-14:0/i-13:0/a-25:0); Coenzyme A; Cytidine monophosphate; Cytidine triphosphate; Dihydroxyacetone phosphate; Glycerol 3-phosphate; Hydrogen Ion; Isotetradecanoyl-CoA; LPA(a-13:0/0:0); NAD; NADH; PA(a-13:0/i-14:0); PG(a-13:0/i-14:0); PGP(a-13:0/i-14:0); Phosphate; Pyrophosphate; Water

Reactions
1. NADH + Dihydroxyacetone phosphate + Hydrogen Ion => NAD + Glycerol 3-phosphate; catalysed by Glycerol-3-phosphate dehydrogenase [NAD(+)], cytoplasmic (GPD1)
2. Anteisotridecanoyl-CoA + Glycerol 3-phosphate => Coenzyme A + LPA(a-13:0/0:0); catalysed by Glycerol-3-phosphate acyltransferase 1, mitochondrial (GPAM)
3. LPA(a-13:0/0:0) + Isotetradecanoyl-CoA => Coenzyme A + PA(a-13:0/i-14:0); catalysed by 1-acyl-sn-glycerol-3-phosphate acyltransferase epsilon (AGPAT5)
4. Cytidine triphosphate + PA(a-13:0/i-14:0) => CDP-DG(a-13:0/i-14:0) + Pyrophosphate; catalysed by Phosphatidate cytidylyltransferase 2 (CDS2); EC 2.7.7.41
5. CDP-DG(a-13:0/i-14:0) + Glycerol 3-phosphate => Cytidine monophosphate + PGP(a-13:0/i-14:0); catalysed by CDP-diacylglycerol--glycerol-3-phosphate 3-phosphatidyltransferase, mitochondrial (PGS1); EC 2.7.8.5
6. Water + PGP(a-13:0/i-14:0) => PG(a-13:0/i-14:0) + Phosphate; catalysed by Phosphatidylglycerophosphatase and protein-tyrosine phosphatase 1 (PTPMT1)
7. CDP-DG(i-13:0/a-25:0) + PG(a-13:0/i-14:0) => Cytidine monophosphate + CL(a-13:0/i-14:0/i-13:0/a-25:0); catalysed by Cardiolipin synthase (CRLS1)

Linked pathways
Glycolysis via Dihydroxyacetone phosphate

References
PMID 16678169, PMID 21173190, PMID 22409430, PMID 18238778, PMID 16460752, PMID 24549054, PMID 7772607, PMID 14702039, PMID 17974005